One subsystem of AGORA2 Campylobacter coli 84 2, a genome-scale metabolic model of Campylobacter coli 84 2, version 2.01: 3 reactions and 8 genes.

- 2 H+ + 2 superoxide → Hydrogen peroxide + O2 in the cytosol. Superoxide Dismutase (EC 1.15.1.1), encoded by CCO12_RS04690.
- Hydrogen peroxide + Reduced thioredoxin → 2 H2O + Oxidized thioredoxin in the cytosol. hydrogen peroxide reductase (thioredoxin) (EC 1.11.1.7), encoded by WP_002790588.1 or FOC43_RS01610 or CCO12_RS04580 or FOC43_RS07780 or FOC43_RS02085.
- 2 Hydrogen peroxide → 2 H2O + O2 in the cytosol. Hydrogen-Peroxide:Hydrogen-Peroxide Oxidoreductase Ec:1.11.1.6, encoded by (CCO12_RS02275 or WP_002783865.1) or (WP_002783865.1 or CCO12_RS02275).

Subsystem: ROS detoxification